AGORA2 Veillonella atypica KON: Exchange/demand reaction
Organism: Veillonella atypica KON
140 reactions and 109 genes.

1. Demand for ATP, Cytosolic (DM_atp_c_)
   ATP + H2O -> ADP + H+ + phosphate  (cytosol)

2. DNA replication (dreplication)
   -> DNA replication  (cytosol)
   Genes: unknown gene and (VAHSUH02_RS00495 or O3598_RS04555 [WP_005382135.1]) and VAHSUH02_RS05055 and VAHSUH02_RS05920 and (VAHSUH02_RS05705 or VAHSUH02_RS03855) and VAHSUH02_RS01275 and unknown gene and VAHSUH02_RS05060 and VAHSUH02_RS08555 and VAHSUH02_RS05915 and VAHSUH02_RS05155 and unknown genes and VAHSUH02_RS08580 and (WP_005382628.1 or VAHSUH02_RS07020) and unknown gene and (WP_005375920.1 or VAHSUH02_RS08550) and (WP_005379377.1 or VAHSUH02_RS08390) and VAHSUH02_RS04435 and unknown gene and VAHSUH02_RS05755 and unknown gene and VAHSUH02_RS08925

3. Protein biosynthesis (pbiosynthesis)
   -> Protein biosynthesis  (cytosol)
   Genes: VAHSUH02_RS01980 and VAHSUH02_RS01515 and VAHSUH02_RS02015 and VAHSUH02_RS06255 and VAHSUH02_RS01985 and VAHSUH02_RS05360 and VAHSUH02_RS07085 and VAHSUH02_RS02090 and VAHSUH02_RS02035 and VAHSUH02_RS02055 and VAHSUH02_RS02285 and VAHSUH02_RS07080 and VAHSUH02_RS05795 and VAHSUH02_RS07305 and VAHSUH02_RS06935 and VAHSUH02_RS02145 and VAHSUH02_RS06275 and VAHSUH02_RS07810 and VAHSUH02_RS02065 and VAHSUH02_RS04790 and VAHSUH02_RS01945 and VAHSUH02_RS02835 and VAHSUH02_RS02045 and VAHSUH02_RS09400 and VAHSUH02_RS02280 and VAHSUH02_RS01940 and VAHSUH02_RS02100 and VAHSUH02_RS00500 and VAHSUH02_RS02060 and VAHSUH02_RS09090 and VAHSUH02_RS02070 and VAHSUH02_RS02020 and VAHSUH02_RS05905 and VAHSUH02_RS02025 and VAHSUH02_RS02135 and VAHSUH02_RS07120 and VAHSUH02_RS02030 and VAHSUH02_RS02085 and VAHSUH02_RS02075 and VAHSUH02_RS05910 and (WP_005378789.1 or VAHSUH02_RS05165) and unknown gene and VAHSUH02_RS06215 and VAHSUH02_RS06000 and VAHSUH02_RS02000 and VAHSUH02_RS02040 and VAHSUH02_RS04715 and VAHSUH02_RS05205 and VAHSUH02_RS02265 and VAHSUH02_RS08545 and VAHSUH02_RS00340 and VAHSUH02_RS04375 and VAHSUH02_RS06890 and unknown gene and VAHSUH02_RS04000 and VAHSUH02_RS05800 and VAHSUH02_RS06010 and VAHSUH02_RS02130 and VAHSUH02_RS06280 and VAHSUH02_RS02095 and VAHSUH02_RS02005 and VAHSUH02_RS02080 and VAHSUH02_RS00490 and VAHSUH02_RS02050 and VAHSUH02_RS07130 and VAHSUH02_RS09420 and VAHSUH02_RS01920 and VAHSUH02_RS06870 and VAHSUH02_RS01950 and VAHSUH02_RS02010 and VAHSUH02_RS05785 and VAHSUH02_RS05735 and VAHSUH02_RS06865 and VAHSUH02_RS05900 and VAHSUH02_RS06445 and VAHSUH02_RS02125 and VAHSUH02_RS09460

4. RNA transcription (rtranscription)
   -> RNA transcription  (cytosol)
   Genes: (rnpA [WP_005375872.1] or VAHSUH02_RS08540) and VAHSUH02_RS02140 and VAHSUH02_RS01965 and VAHSUH02_RS01970 and (WP_005376359.1 or VAHSUH02_RS07015) and VAHSUH02_RS04820 and unknown genes and (WP_005384211.1 or VAHSUH02_RS04425) and VAHSUH02_RS09070 and unknown gene and VAHSUH02_RS01850

Boundary reactions, cytosol, leaves the system: 5-deoxyribose; Biotin.

Boundary reactions, extracellular space, both ways: meso-2,6-Diaminoheptanedioate; 7-Aminoclonazepam; chenodeoxycholate; L-cysteate(1-); Acetate; N-acetyl-D-glucosamine; Adenosylcobalamin; 2-Oxoglutarate; D-alanine; L-alanine; L-alanyl-L-aspartate; L-alanyl-L-glutamine; L-alanyl-L-glutamate; L-alanylglycine; L-alanyl-L-histidine; L-alanyl-L-leucine; L-alanyl-L-threonine; 7-Amino Nitrozepam; Arbutin; L-asparagine; L-aspartate; Biotin; butanesulfonate; benzoate; Benzamide; calcium(2+); Cob(I)alamin; Cob(II)alamin; Cadmium; L-cysteinylglycine; Chloramphenicol; Cholate; Citrate; Chloride; Carbon dioxide; Co2+; Cu2+; Clonazepam; deoxycholic acid; Gemcitabine; 2,2-Difluorodeoxyuridine; glycochenodeoxycholate; 2-deoxy-D-ribose; ethanesulfonate; Fe2+; Fe3+; Folate; Formate; D-Fructose; Fumarate; galactitol; D-Glucosamine; glycocholate; D-glucose; L-glutamine; L-glutamate; Glycine; Glycyl-L-asparagine; Glycyl-L-aspartate; Gly-Cys; Glycyl-L-glutamine; Glycyl-L-glutamate; Glycylleucine; Glycyl-L-methionine; Glycylphenylalanine; Glycylproline; Glycyl-L-tyrosine; proton; Hydrogen; Water; Hydrogen sulfide; hexanesulfonate; Hg2+; Hypoxanthine; L-isoleucine; Isethionic acid; potassium; D-lactate; L-lactate; L-leucine; L-lysine; L-malate; Maltose; D-Mannose; D-Methionine; L-methionine; L-methionyl-L-alanine; L-methionine-R-sulfoxide; L-Methionine Sulfoxide; magnesium; Mn2+; D-Mannitol; 3-(n-Morpholino)Propanesulfonic Acid; methanesulfonate; Sodium; Nicotinate; Nitrosochloramphenicol; Ammonium; Nitrazepam, Benzalin, Neozepam; O2; Oxaloacetate; Ornithine; Lead; L-phenylalanine; Protoheme; hydrogenphosphate; Propionate; Diphosphate; L-proline; Putrescine; Pyruvate; D-ribose; Salicin; D-glucitol; D-serine; L-serine; sulfate; Spermidine; Succinate; Sucrose; sulfoacetate; Taurine; taurocholate; taurochenodeoxycholate; Taurodeoxycholic acid; Thiamin; Trehalose; L-tyrosine; uracil; L-valine; Xanthine; Zinc.

Boundary reactions, cytosol, both ways: Produced biomass; Peptidoglycan polymer (n-1 subunits).